One subsystem of EMBL GEMs Cellulosimicrobium cellulans PSBB019, a genome-scale metabolic model of Cellulosimicrobium cellulans PSBB019: 44 reactions and 15 genes.
The model file names no subsystems; reactions are grouped by the subsystem or pathway that their identifiers have in BiGG, VMH, KEGG or MetaCyc, so a group may be only a fragment of its pathway.

1. Acyl-CoA dehydrogenase (butanoyl-CoA), EC 1.3.99.3
   Butanoyl-CoA + FAD <=> Crotonoyl-CoA + FADH2  (cytosol)
   Genes: WP_087470714.1

2. 3-hydroxyacyl-CoA dehydratase (3-hydroxybutanoyl-CoA), EC 4.2.1.55
   (S)-3-Hydroxybutanoyl-CoA <=> Crotonoyl-CoA + H2O  (cytosol)
   Genes: WP_087471921.1

3. Acyl-CoA dehydrogenase (hexanoyl-CoA), EC 1.3.99.3
   FAD + Hexanoyl-CoA (n-C6:0CoA) <=> FADH2 + Trans-Hex-2-enoyl-CoA  (cytosol)
   Genes: WP_087470714.1

4. 3-hydroxyacyl-CoA dehydratase (3-hydroxyhexanoyl-CoA), EC 4.2.1.74
   (S)-3-Hydroxyhexanoyl-CoA <=> H2O + Trans-Hex-2-enoyl-CoA  (cytosol)
   Genes: WP_087471921.1

5. Acyl-CoA dehydrogenase (octanoyl-CoA), EC 1.3.99.3
   FAD + Octanoyl-CoA (n-C8:0CoA) <=> FADH2 + Trans-Oct-2-enoyl-CoA  (cytosol)

6. 3-hydroxyacyl-CoA dehydratase (3-hydroxyoctanoyl-CoA), EC 4.2.1.74
   (S)-3-Hydroxyoctanoyl-CoA <=> H2O + Trans-Oct-2-enoyl-CoA  (cytosol)
   Genes: WP_087471921.1

7. Acyl-CoA dehydrogenase (dodecanoyl-CoA), EC 1.3.99.3
   Dodecanoyl-CoA (n-C12:0CoA) + FAD => Trans-Dodec-2-enoyl-CoA + FADH2  (cytosol)

8. 3-hydroxyacyl-CoA dehydratase (3-hydroxydodecanoyl-CoA), EC 4.2.1.74
   (S)-3-Hydroxydodecanoyl-CoA <=> Trans-Dodec-2-enoyl-CoA + H2O  (cytosol)
   Genes: WP_087471921.1

9. Acetyl-CoA C-acetyltransferase, EC 2.3.1.9
   2 Acetyl-CoA <=> Acetoacetyl-CoA + CoA  (cytosol)
   Genes: WP_087470000.1 or WP_087470953.1 or WP_087471646.1 or WP_087471922.1

10. 3-hydroxyacyl-CoA dehydrogenase (acetoacetyl-CoA), EC 1.1.1.35
   Acetoacetyl-CoA + H+ + NADH <=> (S)-3-Hydroxybutanoyl-CoA + NAD+  (cytosol)
   Genes: WP_087471921.1

11. 3-hydroxyacyl-CoA dehydrogenase (acetoacetyl-CoA), EC 1.1.1.35
   (S)-3-Hydroxybutanoyl-CoA + NAD+ => Acetoacetyl-CoA + H+ + NADH  (cytosol)
   Genes: WP_087470348.1 or WP_087471921.1

12. 3-ketoacyl-CoA thiolase, EC 2.3.1.9
   Acetoacetyl-CoA + CoA => 2 Acetyl-CoA  (cytosol)
   Genes: WP_087470953.1 or WP_087471922.1

13. Acetyl-CoA C-acyltransferase (butanoyl-CoA) (r), EC 2.3.1.9
   Acetyl-CoA + Butanoyl-CoA <=> 3-Oxohexanoyl-CoA + CoA  (cytosol)
   Genes: WP_087470953.1 or WP_087471646.1 or WP_087471922.1

14. 3-hydroxyacyl-CoA dehydrogenase (3-oxohexanoyl-CoA), EC 1.1.1.35
   3-Oxohexanoyl-CoA + H+ + NADH <=> (S)-3-Hydroxyhexanoyl-CoA + NAD+  (cytosol)
   Genes: WP_087471921.1

15. 3-hydroxyacyl-CoA dehydrogenase (3-oxohexanoyl-CoA), EC 1.1.1.35
   (S)-3-Hydroxyhexanoyl-CoA + NAD+ => 3-Oxohexanoyl-CoA + H+ + NADH  (cytosol)
   Genes: WP_087470348.1 or WP_087471921.1

16. Acetyl-CoA C-acyltransferase (hexanoyl-CoA) (r), EC 2.3.1.9
   Acetyl-CoA + Hexanoyl-CoA (n-C6:0CoA) <=> 3-Oxooctanoyl-CoA + CoA  (cytosol)
   Genes: WP_087470953.1 or WP_087471646.1 or WP_087471922.1

17. 3-hydroxyacyl-CoA dehydrogenase (3-oxooctanoyl-CoA), EC 1.1.1.35
   3-Oxooctanoyl-CoA + H+ + NADH <=> (S)-3-Hydroxyoctanoyl-CoA + NAD+  (cytosol)
   Genes: WP_087471921.1

18. 3-hydroxyacyl-CoA dehydrogenase (3-oxooctanoyl-CoA), EC 1.1.1.35
   (S)-3-Hydroxyoctanoyl-CoA + NAD+ => 3-Oxooctanoyl-CoA + H+ + NADH  (cytosol)
   Genes: WP_087470348.1 or WP_087471921.1

19. Acetyl-CoA C-acyltransferase (octanoyl-CoA) (r), EC 2.3.1.9
   Acetyl-CoA + Octanoyl-CoA (n-C8:0CoA) <=> 3-Oxodecanoyl-CoA + CoA  (cytosol)
   Genes: WP_087470953.1 or WP_087471646.1 or WP_087471922.1

20. 3-hydroxyacyl-CoA dehydrogenase (3-oxodecanoyl-CoA), EC 1.1.1.35
   3-Oxodecanoyl-CoA + H+ + NADH <=> (S)-3-Hydroxydecanoyl-CoA + NAD+  (cytosol)
   Genes: WP_087471921.1

21. 3-hydroxyacyl-CoA dehydratase (3-hydroxydecanoyl-CoA), EC 4.2.1.74
   (S)-3-Hydroxydecanoyl-CoA <=> Trans-Dec-2-enoyl-CoA + H2O  (cytosol)
   Genes: WP_087471921.1

22. 3-hydroxyacyl-CoA dehydrogenase (3-oxodecanoyl-CoA), EC 1.1.1.35
   (S)-3-Hydroxydecanoyl-CoA + NAD+ => 3-Oxodecanoyl-CoA + H+ + NADH  (cytosol)
   Genes: WP_087470348.1 or WP_087471921.1

23. Acetyl-CoA C-acyltransferase (dodecanoyl-CoA) (r), EC 2.3.1.9
   Acetyl-CoA + Dodecanoyl-CoA (n-C12:0CoA) <=> 3-Oxotetradecanoyl-CoA + CoA  (cytosol)
   Genes: WP_087470953.1 or WP_087471646.1 or WP_087471922.1

24. 3-hydroxyacyl-CoA dehydrogenase (3-oxotetradecanoyl-CoA), EC 1.1.1.35
   3-Oxotetradecanoyl-CoA + H+ + NADH <=> (S)-3-Hydroxytetradecanoyl-CoA + NAD+  (cytosol)
   Genes: WP_087471921.1

25. 3-hydroxyacyl-CoA dehydratase (3-hydroxytetradecanoyl-CoA), EC 4.2.1.74
   (S)-3-Hydroxytetradecanoyl-CoA <=> H2O + Trans-Tetradec-2-enoyl-CoA  (cytosol)
   Genes: WP_087471921.1

26. 3-hydroxyacyl-CoA dehydrogenase (3-oxotetradecanoyl-CoA), EC 1.1.1.35
   (S)-3-Hydroxytetradecanoyl-CoA + NAD+ => 3-Oxotetradecanoyl-CoA + H+ + NADH  (cytosol)
   Genes: WP_087470348.1 or WP_087471921.1

27. Acetyl-CoA C-acyltransferase (tetradecanoyl-CoA) (r), EC 2.3.1.9
   Acetyl-CoA + Tetradecanoyl-CoA (n-C14:0CoA) <=> 3-Oxohexadecanoyl-CoA + CoA  (cytosol)
   Genes: WP_087470953.1 or WP_087471646.1 or WP_087471922.1

28. 3-hydroxyacyl-CoA dehydrogenase (3-oxohexadecanoyl-CoA), EC 1.1.1.35
   3-Oxohexadecanoyl-CoA + H+ + NADH <=> (S)-3-Hydroxyhexadecanoyl-CoA + NAD+  (cytosol)
   Genes: WP_087471921.1

29. 3-hydroxyacyl-CoA dehydratase (3-hydroxyhexadecanoyl-CoA), EC 4.2.1.74
   (S)-3-Hydroxyhexadecanoyl-CoA <=> H2O + Trans-Hexadec-2-enoyl-CoA  (cytosol)
   Genes: WP_087471921.1

30. 3-hydroxyacyl-CoA dehydrogenase (3-oxohexadecanoyl-CoA), EC 1.1.1.35
   (S)-3-Hydroxyhexadecanoyl-CoA + NAD+ => 3-Oxohexadecanoyl-CoA + H+ + NADH  (cytosol)
   Genes: WP_087470348.1 or WP_087471921.1

31. Acetyl-CoA acyltransferase (hexadecanoyl-CoA), (r)
   3-Oxooctadecanoyl-CoA + CoA <=> Acetyl-CoA + Palmitoyl-CoA (n-C16:0CoA)  (cytosol)
   Genes: WP_087470953.1 or WP_087471922.1

32. Acetyl-CoA carboxylase, EC 6.4.1.2
   Acetyl-CoA + ATP + Bicarbonate => ADP + H+ + Malonyl-CoA + Phosphate  (cytosol)

33. Malonyl-CoA-ACP transacylase, EC 2.3.1.86
   Acyl carrier protein + Malonyl-CoA <=> CoA + Malonyl-[acyl-carrier protein]  (cytosol)
   Genes: WP_087472401.1

34. Beta-ketoacyl-ACP synthase, EC 2.3.1.86
   Acetyl-ACP + H+ + Malonyl-[acyl-carrier protein] => Acyl carrier protein + Acetoacetyl-ACP + CO2  (cytosol)
   Genes: WP_087472403.1 or WP_087472443.1 or (WP_087472403.1 and WP_087472779.1)

35. Acetyl-CoA ACP transacylase, EC 2.3.1.86
   Acyl carrier protein + Acetyl-CoA <=> Acetyl-ACP + CoA  (cytosol)
   Genes: WP_087472403.1 or WP_087472443.1 or WP_087472779.1

36. Beta-ketoacyl-ACP synthase (2), EC 2.3.1.180
   Acetyl-CoA + H+ + Malonyl-[acyl-carrier protein] => Acetoacetyl-ACP + CO2 + CoA  (cytosol)
   Genes: WP_087472403.1 or WP_087472443.1 or (WP_087472403.1 and WP_087472779.1)

37. 3-hydroxy-myristoyl-ACP synthesis
   Dodecanoyl-ACP (n-C12:0ACP) + 2 H+ + Malonyl-[acyl-carrier protein] + NADPH => (R)-3-Hydroxytetradecanoyl-[acyl-carrier protein] + Acyl carrier protein + CO2 + NADP+  (cytosol)
   Genes: (WP_087471184.1 and WP_087472403.1) or (WP_087470078.1 and WP_087472403.1 and WP_087472779.1) or (WP_087471186.1 and WP_087472403.1 and WP_087472779.1) or (WP_087472403.1 and WP_087472779.1 and WP_087472792.1)

38. Malonyl-ACP decarboxylase, EC 4.1.1.87
   H+ + Malonyl-[acyl-carrier protein] => Acetyl-ACP + CO2  (cytosol)
   Genes: WP_087472403.1 or WP_087472443.1

39. Acetyl-CoA C-acyltransferase (decanoyl-CoA) (r), EC 2.3.1.9
   3-Oxododecanoyl-CoA + CoA => Acetyl-CoA + Decanoyl-CoA (n-C10:0CoA)  (cytosol)
   Genes: WP_087470953.1 or WP_087471646.1 or WP_087471922.1

40. 3-hydroxyacyl-CoA dehydratase (3-hydroxyoctadecanoyl-CoA), EC 4.2.1.134
   (S)-3-Hydroxyoctadecanoyl-CoA <=> H2O + Trans-Octadec-2-enoyl-CoA  (cytosol)
   Genes: WP_087471921.1

41. 3-hydroxyacyl-CoA dehydrogenase (3-oxododecanoyl-CoA), EC 1.1.1.35
   3-Oxododecanoyl-CoA + H+ + NADH <=> (S)-3-Hydroxydodecanoyl-CoA + NAD+  (cytosol)
   Genes: WP_087471921.1

42. 3-hydroxyacyl-CoA dehydrogenase (3-oxododecanoyl-CoA), EC 1.1.1.35
   (S)-3-Hydroxydodecanoyl-CoA + NAD+ => 3-Oxododecanoyl-CoA + H+ + NADH  (cytosol)
   Genes: WP_087470348.1 or WP_087471921.1

43. 3-hydroxyacyl-CoA dehydrogenase (3-oxooctadecanoyl-CoA), peroxisomal, EC 1.1.1.35
   3-Oxooctadecanoyl-CoA + H+ + NADH <=> (S)-3-Hydroxyoctadecanoyl-CoA + NAD+  (cytosol)
   Genes: WP_087471921.1

44. 3-hydroxyacyl-CoA dehydrogenase (3-oxooctadecanoyl-CoA), EC 1.1.1.35
   (S)-3-Hydroxyoctadecanoyl-CoA + NAD+ => 3-Oxooctadecanoyl-CoA + H+ + NADH  (cytosol)
   Genes: WP_087471921.1

Subsystem: Membrane Lipid Metabolism